One subsystem of C2M11 (sirno/niche_expansion_data), a genome-scale metabolic model of an organism or community that the file does not name: 199 reactions and 80 genes (part 1 of 2).
The model file names no subsystems; reactions are grouped by the subsystem or pathway that their identifiers have in BiGG, VMH, KEGG or MetaCyc, so a group may be only a fragment of its pathway.

1. 1,2 diacylglycerol transport via flipping (periplasm to cytoplasm, n-C16:1)
   1,2-Diacyl-sn-glycerol (dihexadec-9-enoyl, n-C16:1) [periplasm] -> 1,2-Diacyl-sn-glycerol (dihexadec-9-enoyl, n-C16:1) [cytosol]

2. 1,2 diacylglycerol transport via flipping (periplasm to cytoplasm, n-C18:1)
   1,2-Diacyl-sn-glycerol (dioctadec-11-enoyl, n-C18:1) [periplasm] -> 1,2-Diacyl-sn-glycerol (dioctadec-11-enoyl, n-C18:1) [cytosol]

3. 1,4-alpha-D-glucan transport via ABC system (periplasm)
   ATP [cytosol] + H2O [cytosol] + 1,4-alpha-D-glucan [periplasm] -> 1,4-alpha-D-glucan [cytosol] + ADP [cytosol] + H+ [cytosol] + Phosphate [cytosol]
   Genes: SEED_fig_6666666_304725_peg_1033

4. 2-Acyl-sn-glycero-3-phosphatidate (n-C12:0) transporter via facilitated diffusion (periplasm)
   2-dodecanoyl-sn-glycerol 3-phosphate [periplasm] -> 2-dodecanoyl-sn-glycerol 3-phosphate [cytosol]

5. 2-Acyl-sn-glycero-3-phosphatidate (n-C14:0) transporter via facilitated diffusion (periplasm)
   2-tetradecanoyl-sn-glycerol 3-phosphate [periplasm] -> 2-tetradecanoyl-sn-glycerol 3-phosphate [cytosol]

6. 2-Acyl-sn-glycero-3-phosphatidate (n-C14:1) transporter via facilitated diffusion (periplasm)
   2-tetradec-7-enoyl-sn-glycerol 3-phosphate [periplasm] -> 2-tetradec-7-enoyl-sn-glycerol 3-phosphate [cytosol]

7. 2-Acyl-sn-glycero-3-phosphatidate (n-C16:0) transporter via facilitated diffusion (periplasm)
   2-hexadecanoyl-sn-glycerol 3-phosphate [periplasm] -> 2-hexadecanoyl-sn-glycerol 3-phosphate [cytosol]

8. 2-Acyl-sn-glycero-3-phosphatidate (n-C16:1) transporter via facilitated diffusion (periplasm)
   2-hexadec-9-enoyl-sn-glycerol 3-phosphate [periplasm] -> 2-hexadec-9-enoyl-sn-glycerol 3-phosphate [cytosol]

9. 2-Acyl-sn-glycero-3-phosphatidate (n-C18:0) transporter via facilitated diffusion (periplasm)
   2-octadecanoyl-sn-glycerol 3-phosphate [periplasm] -> 2-octadecanoyl-sn-glycerol 3-phosphate [cytosol]

10. 2-Acyl-sn-glycero-3-phosphatidate (n-C18:1) transporter via facilitated diffusion (periplasm)
   2-octadec-11-enoyl-sn-glycerol 3-phosphate [periplasm] -> 2-octadec-11-enoyl-sn-glycerol 3-phosphate [cytosol]

11. 2-Acyl-sn-glycero-3-phosphoethanolamine (n-C12:0) transporter via facilitated diffusion (periplasm)
   2-Acyl-sn-glycero-3-phosphoethanolamine (n-C12:0) [periplasm] -> 2-Acyl-sn-glycero-3-phosphoethanolamine (n-C12:0) [cytosol]

12. 2-Acyl-sn-glycero-3-phosphoethanolamine (n-C14:0) transporter via facilitated diffusion (periplasm)
   2-Acyl-sn-glycero-3-phosphoethanolamine (n-C14:0) [periplasm] -> 2-Acyl-sn-glycero-3-phosphoethanolamine (n-C14:0) [cytosol]

13. 2-Acyl-sn-glycero-3-phosphoethanolamine (n-C14:1) transporter via facilitated diffusion (periplasm)
   2-Acyl-sn-glycero-3-phosphoethanolamine (n-C14:1) [periplasm] -> 2-Acyl-sn-glycero-3-phosphoethanolamine (n-C14:1) [cytosol]

14. 2-Acyl-sn-glycero-3-phosphoethanolamine (n-C16:0) transporter via facilitated diffusion (periplasm)
   2-Acyl-sn-glycero-3-phosphoethanolamine (n-C16:0) [periplasm] -> 2-Acyl-sn-glycero-3-phosphoethanolamine (n-C16:0) [cytosol]

15. 2-Acyl-sn-glycero-3-phosphoethanolamine (n-C16:1) transporter via facilitated diffusion (periplasm)
   2-Acyl-sn-glycero-3-phosphoethanolamine (n-C16:1) [periplasm] -> 2-Acyl-sn-glycero-3-phosphoethanolamine (n-C16:1) [cytosol]

16. 2-Acyl-sn-glycero-3-phosphoethanolamine (n-C18:0) transporter via facilitated diffusion (periplasm)
   2-Acyl-sn-glycero-3-phosphoethanolamine (n-C18:0) [periplasm] -> 2-Acyl-sn-glycero-3-phosphoethanolamine (n-C18:0) [cytosol]

17. 2-Acyl-sn-glycero-3-phosphoethanolamine (n-C18:1) transporter via facilitated diffusion (periplasm)
   2-Acyl-sn-glycero-3-phosphoethanolamine (n-C18:1) [periplasm] -> 2-Acyl-sn-glycero-3-phosphoethanolamine (n-C18:1) [cytosol]

18. 2-Acyl-sn-glycero-3-phosphoglycerol (n-C12:0) transporter via facilitated diffusion (periplasm)
   2-Acyl-sn-glycero-3-phosphoglycerol (n-C12:0) [periplasm] -> 2-Acyl-sn-glycero-3-phosphoglycerol (n-C12:0) [cytosol]

19. 2-Acyl-sn-glycero-3-phosphoglycerol (n-C14:0) transporter via facilitated diffusion (periplasm)
   2-Acyl-sn-glycero-3-phosphoglycerol (n-C14:0) [periplasm] -> 2-Acyl-sn-glycero-3-phosphoglycerol (n-C14:0) [cytosol]

20. 2-Acyl-sn-glycero-3-phosphoglycerol (n-C14:1) transporter via facilitated diffusion (periplasm)
   2-Acyl-sn-glycero-3-phosphoglycerol (n-C14:1) [periplasm] -> 2-Acyl-sn-glycero-3-phosphoglycerol (n-C14:1) [cytosol]

21. 2-Acyl-sn-glycero-3-phosphoglycerol (n-C16:0) transporter via facilitated diffusion (periplasm)
   2-Acyl-sn-glycero-3-phosphoglycerol (n-C16:0) [periplasm] -> 2-Acyl-sn-glycero-3-phosphoglycerol (n-C16:0) [cytosol]

22. 2-Acyl-sn-glycero-3-phosphoglycerol (n-C16:1) transporter via facilitated diffusion (periplasm)
   2-Acyl-sn-glycero-3-phosphoglycerol (n-C16:1) [periplasm] -> 2-Acyl-sn-glycero-3-phosphoglycerol (n-C16:1) [cytosol]

23. 2-Acyl-sn-glycero-3-phosphoglycerol (n-C18:0) transporter via facilitated diffusion (periplasm)
   2-Acyl-sn-glycero-3-phosphoglycerol (n-C18:0) [periplasm] -> 2-Acyl-sn-glycero-3-phosphoglycerol (n-C18:0) [cytosol]

24. 2-Acyl-sn-glycero-3-phosphoglycerol (n-C18:1) transporter via facilitated diffusion (periplasm)
   2-Acyl-sn-glycero-3-phosphoglycerol (n-C18:1) [periplasm] -> 2-Acyl-sn-glycero-3-phosphoglycerol (n-C18:1) [cytosol]

25. 3-hydroxypropionate transport via proton symport (periplasm)
   3-Hydroxypropanoate [cytosol] + H+ [cytosol] -> 3-Hydroxypropanoate [periplasm] + H+ [periplasm]

26. H+/Isovalerate symport (periplasm)
   H+ [periplasm] + 3-Methylbutanoic acid [periplasm] -> H+ [cytosol] + 3-Methylbutanoic acid [cytosol]
   Genes: SEED_fig_6666666_304725_peg_2773

27. Na+/Isovalerate symport (periplasm)
   Sodium [periplasm] + 3-Methylbutanoic acid [periplasm] -> Sodium [cytosol] + 3-Methylbutanoic acid [cytosol]
   Genes: SEED_fig_6666666_304725_peg_2773

28. 3OXOADPt LPAREN pp RPAREN
   H+ [periplasm] + 3-Oxoadipate [periplasm] <-> H+ [cytosol] + 3-Oxoadipate [cytosol]

29. 4 hydroxyphenylacetate transport in via proton symport periplasm
   H+ [periplasm] + 4-Hydroxyphenylacetate [periplasm] -> H+ [cytosol] + 4-Hydroxyphenylacetate [cytosol]
   Genes: SEED_fig_6666666_304725_peg_3099

30. 5-Methylthio-D-ribose transport via proton symport (periplasm)
   5-Methylthio-D-ribose [cytosol] + H+ [cytosol] -> 5-Methylthio-D-ribose [periplasm] + H+ [periplasm]

31. Acetaldehyde reversible transport (periplasm)
   Acetaldehyde [periplasm] <-> Acetaldehyde [cytosol]
   Genes: none (spontaneous)

32. N-Acetyl-D-glucosamine transport via PEP:Pyr PTS  (periplasm)
   Phosphoenolpyruvate [cytosol] + N-Acetyl-D-glucosamine [periplasm] -> N-Acetyl-D-glucosamine 6-phosphate [cytosol] + Pyruvate [cytosol]
   Genes: SEED_fig_6666666_304725_peg_752 or (SEED_fig_6666666_304725_peg_1540 and SEED_fig_6666666_304725_peg_752)

33. Pyruvate reversible transport via proton symport (periplasm)
   H+ [periplasm] + Pyruvate [periplasm] <-> H+ [cytosol] + Pyruvate [cytosol]
   Genes: SEED_fig_6666666_304725_peg_2773

34. N-acetyl-D-mannosamine transport via PTS  (periplasm)
   Phosphoenolpyruvate [cytosol] + N-Acetyl-D-mannosamine [periplasm] -> N-Acetyl-D-mannosamine 6-phosphate [cytosol] + Pyruvate [cytosol]
   Genes: SEED_fig_6666666_304725_peg_752 or (SEED_fig_6666666_304725_peg_1540 and SEED_fig_6666666_304725_peg_752)

35. N-acetylmuramate transport via PEP:Pyr PTS (periplasm)
   Phosphoenolpyruvate [cytosol] + N-Acetylmuramate [periplasm] -> N-acetylmuramate 6-phosphate [cytosol] + Pyruvate [cytosol]
   Genes: SEED_fig_6666666_304725_peg_1540 and SEED_fig_6666666_304725_peg_752

36. Acetate reversible transport via proton symport (periplasm)
   Acetate [periplasm] + H+ [periplasm] <-> Acetate [cytosol] + H+ [cytosol]
   Genes: SEED_fig_6666666_304725_peg_2773

37. Na+/Acetate symport (periplasm)
   Acetate [periplasm] + Sodium [periplasm] <-> Acetate [cytosol] + Sodium [cytosol]
   Genes: SEED_fig_6666666_304725_peg_2773

38. Adenine transport via proton symport (reversible) (periplasm)
   Adenine [periplasm] + H+ [periplasm] <-> Adenine [cytosol] + H+ [cytosol]
   Genes: SEED_fig_6666666_304725_peg_1580

39. L-alanine transport via ABC system (periplasm)
   ATP [cytosol] + H2O [cytosol] + L-Alanine [periplasm] -> ADP [cytosol] + L-Alanine [cytosol] + H+ [cytosol] + Phosphate [cytosol]
   Genes: SEED_fig_6666666_304725_peg_1956 or SEED_fig_6666666_304725_peg_3113 or (SEED_fig_6666666_304725_peg_1956 and SEED_fig_6666666_304725_peg_3113)

40. D-alanyl-D-alanine (DalaDala) transport via ABC system (periplasm)
   ATP [cytosol] + H2O [cytosol] + D-Alanyl-D-alanine [periplasm] -> ADP [cytosol] + D-Alanyl-D-alanine [cytosol] + H+ [cytosol] + Phosphate [cytosol]
   Genes: SEED_fig_6666666_304725_peg_2408 or SEED_fig_6666666_304725_peg_2411 or (SEED_fig_6666666_304725_peg_2408 and SEED_fig_6666666_304725_peg_2411) or (SEED_fig_6666666_304725_peg_2409 and SEED_fig_6666666_304725_peg_2410 and SEED_fig_6666666_304725_peg_2412 and SEED_fig_6666666_304725_peg_3278) or (SEED_fig_6666666_304725_peg_2409 and SEED_fig_6666666_304725_peg_2410 and SEED_fig_6666666_304725_peg_3278 and SEED_fig_6666666_304725_peg_3279) or (SEED_fig_6666666_304725_peg_2410 and SEED_fig_6666666_304725_peg_2412 and SEED_fig_6666666_304725_peg_3278 and SEED_fig_6666666_304725_peg_3282) or (SEED_fig_6666666_304725_peg_2410 and SEED_fig_6666666_304725_peg_3278 and SEED_fig_6666666_304725_peg_3279 and SEED_fig_6666666_304725_peg_3282) or (SEED_fig_6666666_304725_peg_2410 and SEED_fig_6666666_304725_peg_2412 and SEED_fig_6666666_304725_peg_3278 and SEED_fig_6666666_304725_peg_3280 and SEED_fig_6666666_304725_peg_3282)

41. L-arabinose transport via proton antiport (periplasm)
   L-Arabinose [cytosol] + H+ [periplasm] -> H+ [cytosol] + L-Arabinose [periplasm]
   Genes: SEED_fig_6666666_304725_peg_1026

42. Arbutin transport via PEP:Pyr PTS (periplasm)
   Phosphoenolpyruvate [cytosol] + Arbutin [periplasm] -> Arbutin 6-phosphate [cytosol] + Pyruvate [cytosol]
   Genes: SEED_fig_6666666_304725_peg_1540 and SEED_fig_6666666_304725_peg_752

43. Arsenite transporter via sodium antiport (periplasm)
   Arsenite [cytosol] + Sodium [periplasm] -> Sodium [cytosol] + Arsenite [periplasm]
   Genes: SEED_fig_6666666_304725_peg_3422

44. L-aspartate transport via ABC system (periplasm), EC 3.6.3.21
   ATP [cytosol] + H2O [cytosol] + L-Aspartate [periplasm] -> ADP [cytosol] + L-Aspartate [cytosol] + H+ [cytosol] + Phosphate [cytosol]
   Genes: SEED_fig_6666666_304725_peg_810

45. L-aspartate transport in via proton symport (periplasm)
   L-Aspartate [periplasm] + H+ [periplasm] -> L-Aspartate [cytosol] + H+ [cytosol]
   Genes: SEED_fig_6666666_304725_peg_2030

46. Bicarbonate transport via ABC system (periplasm)
   ATP [cytosol] + H2O [cytosol] + Bicarbonate [periplasm] -> ADP [cytosol] + H+ [cytosol] + Bicarbonate [cytosol] + Phosphate [cytosol]
   Genes: SEED_fig_6666666_304725_peg_2107 and SEED_fig_6666666_304725_peg_2108

47. Butanesulfonate transport via ABC system (periplasm)
   ATP [cytosol] + H2O [cytosol] + Butanesulfonate [periplasm] -> ADP [cytosol] + Butanesulfonate [cytosol] + H+ [cytosol] + Phosphate [cytosol]
   Genes: SEED_fig_6666666_304725_peg_2242 or (SEED_fig_6666666_304725_peg_2242 and SEED_fig_6666666_304725_peg_2243) or (SEED_fig_6666666_304725_peg_2242 and SEED_fig_6666666_304725_peg_2267)

48. Butyrate transport via proton symport, reversible (periplasm)
   Butyrate (n-C4:0) [periplasm] + H+ [periplasm] <-> Butyrate (n-C4:0) [cytosol] + H+ [cytosol]
   Genes: SEED_fig_6666666_304725_peg_2773

49. Butyrate transport via sodium symport (periplasm)
   Butyrate (n-C4:0) [periplasm] + Sodium [periplasm] -> Butyrate (n-C4:0) [cytosol] + Sodium [cytosol]
   Genes: SEED_fig_6666666_304725_peg_2773

50. Catechol transport via diffusion   periplasm
   Catechol [periplasm] <-> Catechol [cytosol]

51. Cadmium (Cd+2) transport out via proton antiport (periplasm)
   Cadmium [cytosol] + H+ [periplasm] + Potassium [periplasm] -> H+ [cytosol] + Potassium [cytosol] + Cadmium [periplasm]
   Genes: SEED_fig_6666666_304725_peg_1906 or (SEED_fig_6666666_304725_peg_3344 and SEED_fig_6666666_304725_peg_81)

52. Cellobiose transport via PEPPyr PTS
   Phosphoenolpyruvate [cytosol] + Cellobiose [extracellular space] -> Pyruvate [cytosol] + 6pgg c [cytosol]
   Genes: SEED_fig_6666666_304725_peg_1540 and SEED_fig_6666666_304725_peg_752

53. L-Cysteinylglycine (Cys-Gly) transport via ABC system (periplasm)
   ATP [cytosol] + H2O [cytosol] + Cys-Gly [periplasm] -> ADP [cytosol] + Cys-Gly [cytosol] + H+ [cytosol] + Phosphate [cytosol]
   Genes: (SEED_fig_6666666_304725_peg_2409 and SEED_fig_6666666_304725_peg_2410 and SEED_fig_6666666_304725_peg_2412 and SEED_fig_6666666_304725_peg_3278) or (SEED_fig_6666666_304725_peg_2409 and SEED_fig_6666666_304725_peg_2410 and SEED_fig_6666666_304725_peg_3278 and SEED_fig_6666666_304725_peg_3279) or (SEED_fig_6666666_304725_peg_2410 and SEED_fig_6666666_304725_peg_2412 and SEED_fig_6666666_304725_peg_3278 and SEED_fig_6666666_304725_peg_3282) or (SEED_fig_6666666_304725_peg_2410 and SEED_fig_6666666_304725_peg_3278 and SEED_fig_6666666_304725_peg_3279 and SEED_fig_6666666_304725_peg_3282) or (SEED_fig_6666666_304725_peg_2410 and SEED_fig_6666666_304725_peg_2412 and SEED_fig_6666666_304725_peg_3278 and SEED_fig_6666666_304725_peg_3280 and SEED_fig_6666666_304725_peg_3282)

54. Choline transport via ABC system (periplasm)
   ATP [cytosol] + H2O [cytosol] + Choline [periplasm] -> ADP [cytosol] + Choline [cytosol] + H+ [cytosol] + Phosphate [cytosol]
   Genes: SEED_fig_6666666_304725_peg_1931

55. Choline transport via proton symport (periplasm)
   Choline [periplasm] + H+ [periplasm] -> Choline [cytosol] + H+ [cytosol]
   Genes: SEED_fig_6666666_304725_peg_1699

56. Chitobiose transport via PEP:Pyr PTS (periplasm)
   Phosphoenolpyruvate [cytosol] + N,N'-diacetylchitobiose [periplasm] -> Diacetylchitobiose-6-phosphate [cytosol] + Pyruvate [cytosol]
   Genes: SEED_fig_6666666_304725_peg_1540

57. CO2 transporter via diffusion (periplasm)
   CO2 [periplasm] <-> CO2 [cytosol]
   Genes: none (spontaneous)

58. Cobalt transport out via proton antiporter (periplasm)
   Co2+ [cytosol] + H+ [periplasm] + Potassium [periplasm] -> H+ [cytosol] + Potassium [cytosol] + Co2+ [periplasm]
   Genes: SEED_fig_6666666_304725_peg_1906 or (SEED_fig_6666666_304725_peg_3344 and SEED_fig_6666666_304725_peg_81)

59. P-cresol transport out via proton antiport (periplasm)
   P-Cresol [cytosol] + H+ [periplasm] -> H+ [cytosol] + P-Cresol [periplasm]

60. L-carnitine transport via ABC system (periplasm)
   ATP [cytosol] + H2O [cytosol] + L-Carnitine [periplasm] -> ADP [cytosol] + L-Carnitine [cytosol] + H+ [cytosol] + Phosphate [cytosol]
   Genes: SEED_fig_6666666_304725_peg_763

61. L-carnitine outward transport (H+ antiport)
   L-Carnitine [periplasm] + H+ [periplasm] <-> L-Carnitine [cytosol] + H+ [cytosol]

62. D-carnitine transport via ABC system (periplasm)
   ATP [cytosol] + H2O [cytosol] + D-Carnitine [periplasm] -> ADP [cytosol] + D-Carnitine [cytosol] + H+ [cytosol] + Phosphate [cytosol]
   Genes: SEED_fig_6666666_304725_peg_763

63. D-carnitine outward transport (H+ antiport)
   D-Carnitine [periplasm] + H+ [periplasm] <-> D-Carnitine [cytosol] + H+ [cytosol]

64. Carnitine/butyrobetaine antiporter (periplasm)
   Gamma-butyrobetaine [cytosol] + L-Carnitine [periplasm] -> L-Carnitine [cytosol] + Gamma-butyrobetaine [periplasm]

65. Chromate transport via ABC system (periplasm)
   ATP [cytosol] + H2O [cytosol] + Chromate [periplasm] -> ADP [cytosol] + H+ [cytosol] + Phosphate [cytosol] + Chromate [cytosol]
   Genes: SEED_fig_6666666_304725_peg_2242

66. Copper transport via ABC system (periplasm), EC 3.6.3.4
   ATP [cytosol] + H2O [cytosol] + Cu2+ [periplasm] -> ADP [cytosol] + Cu2+ [cytosol] + H+ [cytosol] + Phosphate [cytosol]
   Genes: SEED_fig_6666666_304725_peg_428

67. L-cysteine export via ABC system (cytoplasm to periplasm), EC 3.6.3.21
   ATP [cytosol] + L-Cysteine [cytosol] + H2O [cytosol] -> ADP [cytosol] + H+ [cytosol] + Phosphate [cytosol] + L-Cysteine [periplasm]
   Genes: SEED_fig_6666666_304725_peg_189 or (SEED_fig_6666666_304725_peg_189 and SEED_fig_6666666_304725_peg_190)

68. D-cysteine uptake via ABC system (periplasm)
   ATP [cytosol] + H2O [cytosol] + D-Cysteine [periplasm] -> ADP [cytosol] + D-Cysteine [cytosol] + H+ [cytosol] + Phosphate [cytosol]

69. Deoxy D ribose transport via proton symport periplasm
   H+ [periplasm] + Deoxyribose [periplasm] <-> H+ [cytosol] + Deoxyribose [cytosol]

70. Ethanol reversible transport via diffusion (periplasm)
   Ethanol [periplasm] <-> Ethanol [cytosol]
   Genes: none (spontaneous)

71. Formaldehyde transport via diffusion (periplasm)
   Formaldehyde [periplasm] <-> Formaldehyde [cytosol]
   Genes: none (spontaneous)

72. Iron (III) transport via ABC system (GTP) (periplasm)
   GTP [cytosol] + H2O [cytosol] + Fe3+ [periplasm] -> Fe3+ [cytosol] + GDP [cytosol] + H+ [cytosol] + Phosphate [cytosol]
   Genes: SEED_fig_6666666_304725_peg_2973

73. Enterochelin transport2 via ABC system periplasm
   ATP [cytosol] + Enterochelin [cytosol] + H2O [cytosol] -> ADP [cytosol] + H+ [cytosol] + Phosphate [cytosol] + Enterochelin [periplasm]
   Genes: SEED_fig_6666666_304725_peg_734

74. Fructose transport via PEP:Pyr PTS (f6p generating) (periplasm)
   Phosphoenolpyruvate [cytosol] + D-Fructose [periplasm] -> D-Fructose 6-phosphate [cytosol] + Pyruvate [cytosol]
   Genes: SEED_fig_6666666_304725_peg_752 or (SEED_fig_6666666_304725_peg_1540 and SEED_fig_6666666_304725_peg_752)

75. D-fructose transport via PEP:Pyr PTS (periplasm)
   Phosphoenolpyruvate [cytosol] + D-Fructose [periplasm] -> D-Fructose 1-phosphate [cytosol] + Pyruvate [cytosol]
   Genes: SEED_fig_6666666_304725_peg_752 or (SEED_fig_6666666_304725_peg_1540 and SEED_fig_6666666_304725_peg_752)

76. D-fructuronate transport via proton symport, reversible (periplasm)
   D-Fructuronate [periplasm] + H+ [periplasm] <-> D-Fructuronate [cytosol] + H+ [cytosol]

77. L-fucose transport via proton symport (periplasm)
   L-Fucose [periplasm] + H+ [periplasm] <-> L-Fucose [cytosol] + H+ [cytosol]
   Genes: SEED_fig_6666666_304725_peg_1346

78. Sn-glycerol-3-phosphocholine transport via ABC system (periplasm)
   ATP [cytosol] + H2O [cytosol] + Sn-Glycero-3-phosphocholine [periplasm] -> ADP [cytosol] + Sn-Glycero-3-phosphocholine [cytosol] + H+ [cytosol] + Phosphate [cytosol]

79. Sn-glycerol-3-phosphoethanolamine transport via ABC system (periplasm)
   ATP [cytosol] + H2O [cytosol] + Sn-Glycero-3-phospho-1-inositol [periplasm] -> ADP [cytosol] + Sn-Glycero-3-phospho-1-inositol [cytosol] + H+ [cytosol] + Phosphate [cytosol]

80. Sn-glycerol-3-phosphoserine transport via ABC system (periplasm)
   ATP [cytosol] + H2O [cytosol] + Glycerophosphoserine [periplasm] -> ADP [cytosol] + Glycerophosphoserine [cytosol] + H+ [cytosol] + Phosphate [cytosol]

81. D-galactonate transport via proton symport (periplasm)
   D-Galactonate [periplasm] + H+ [periplasm] -> D-Galactonate [cytosol] + H+ [cytosol]

82. D-galactarte transport via proton symport, reversible (periplasm)
   D-Galactarate [periplasm] + H+ [periplasm] <-> D-Galactarate [cytosol] + H+ [cytosol]

83. Galactitol transport via PEP:Pyr PTS (periplasm)
   Phosphoenolpyruvate [cytosol] + Galactitol [periplasm] -> Galactitol 1-phosphate [cytosol] + Pyruvate [cytosol]
   Genes: SEED_fig_6666666_304725_peg_1540 and SEED_fig_6666666_304725_peg_752

84. D-galacturonate transport via proton symport, reversible (periplasm)
   D-Galacturonate [periplasm] + H+ [periplasm] <-> D-Galacturonate [cytosol] + H+ [cytosol]
   Genes: SEED_fig_6666666_304725_peg_1937

85. D-glucosamine transport via PEP:Pyr PTS (periplasm)
   Phosphoenolpyruvate [cytosol] + D-Glucosamine [periplasm] -> D-Glucosamine 6-phosphate [cytosol] + Pyruvate [cytosol]
   Genes: SEED_fig_6666666_304725_peg_752 or (SEED_fig_6666666_304725_peg_1540 and SEED_fig_6666666_304725_peg_752)

86. D-gluconate transport via proton symport, reversible (periplasm)
   D-Gluconate [periplasm] + H+ [periplasm] <-> D-Gluconate [cytosol] + H+ [cytosol]

87. D-glucose transport via PEP:Pyr PTS (periplasm)
   Phosphoenolpyruvate [cytosol] + D-Glucose [periplasm] -> D-Glucose 6-phosphate [cytosol] + Pyruvate [cytosol]
   Genes: SEED_fig_6666666_304725_peg_752 or (SEED_fig_6666666_304725_peg_1540 and SEED_fig_6666666_304725_peg_752)

88. D-glucuronate transport via proton symport, reversible (periplasm)
   D-Glucuronate [periplasm] + H+ [periplasm] <-> D-Glucuronate [cytosol] + H+ [cytosol]
   Genes: SEED_fig_6666666_304725_peg_1937

89. L-glutamine transport via ABC system (periplasm), EC 3.6.3.21
   ATP [cytosol] + H2O [cytosol] + L-Glutamine [periplasm] -> ADP [cytosol] + L-Glutamine [cytosol] + H+ [cytosol] + Phosphate [cytosol]
   Genes: SEED_fig_6666666_304725_peg_2242 or SEED_fig_6666666_304725_peg_3113 or SEED_fig_6666666_304725_peg_3416

90. L-glutamate transport via ABC system (periplasm), EC 3.6.3.21
   ATP [cytosol] + H2O [cytosol] + L-Glutamate [periplasm] -> ADP [cytosol] + L-Glutamate [cytosol] + H+ [cytosol] + Phosphate [cytosol]
   Genes: SEED_fig_6666666_304725_peg_810

91. L-glutamate transport via proton symport, reversible (periplasm)
   L-Glutamate [periplasm] + H+ [periplasm] <-> L-Glutamate [cytosol] + H+ [cytosol]
   Genes: SEED_fig_6666666_304725_peg_2030 or (SEED_fig_6666666_304725_peg_1463 and SEED_fig_6666666_304725_peg_2805)

92. Glycine betaine transport via ABC system (periplasm)
   ATP [cytosol] + H2O [cytosol] + Glycine betaine [periplasm] -> ADP [cytosol] + Glycine betaine [cytosol] + H+ [cytosol] + Phosphate [cytosol]
   Genes: SEED_fig_6666666_304725_peg_1931

93. Sn-Glycerol 2-phosphate transport via ABC system (periplasm)
   ATP [cytosol] + H2O [cytosol] + Glycerol 2-phosphate [periplasm] -> ADP [cytosol] + Glycerol 2-phosphate [cytosol] + H+ [cytosol] + Phosphate [cytosol]

94. D-glycerate transport via proton symport, reversible (periplasm)
   (R)-Glycerate [periplasm] + H+ [periplasm] <-> (R)-Glycerate [cytosol] + H+ [cytosol]

95. Glycerol transport via channel (periplasm)
   Glycerol [cytosol] <-> Glycerol [periplasm]
   Genes: none (spontaneous)

96. H2O transport via diffusion (periplasm)
   H2O [periplasm] <-> H2O [cytosol]
   Genes: SEED_fig_6666666_304725_peg_2083 (can also be spontaneous)

97. H2s transport (periplasm)
   Hydrogen sulfide [cytosol] -> Hydrogen sulfide [periplasm]
   Genes: none (spontaneous)

98. Hydrogen transport diffusion (periplasm)
   H2 [periplasm] <-> H2 [cytosol]
   Genes: none (spontaneous)

99. 3-hydroxycinnamic acid transport via proton symport, reversible (periplasm)
   3-hydroxycinnamic acid [periplasm] + H+ [periplasm] <-> 3-hydroxycinnamic acid [cytosol] + H+ [cytosol]
   Genes: SEED_fig_6666666_304725_peg_3012

100. L-histidine transport via ABC system (periplasm), EC 3.6.3.21
   ATP [cytosol] + H2O [cytosol] + L-Histidine [periplasm] -> ADP [cytosol] + H+ [cytosol] + L-Histidine [cytosol] + Phosphate [cytosol]
   Genes: SEED_fig_6666666_304725_peg_3113 or SEED_fig_6666666_304725_peg_3498

101. L-homoserineserine efflux via proton symport
   L-Homoserine [cytosol] + H+ [periplasm] -> H+ [cytosol] + L-Homoserine [periplasm]
   Genes: SEED_fig_6666666_304725_peg_1731

102. 3-(3-hydroxyphenyl)propionate transport via proton symport, reversible (periplasm)
   3-(3-hydroxy-phenyl)propionate [periplasm] + H+ [periplasm] <-> 3-(3-hydroxy-phenyl)propionate [cytosol] + H+ [cytosol]
   Genes: SEED_fig_6666666_304725_peg_3012

103. L-isoleucine transport via ABC system (periplasm)
   ATP [cytosol] + H2O [cytosol] + L-Isoleucine [periplasm] -> ADP [cytosol] + H+ [cytosol] + L-Isoleucine [cytosol] + Phosphate [cytosol]
   Genes: SEED_fig_6666666_304725_peg_1956 or (SEED_fig_6666666_304725_peg_1956 and SEED_fig_6666666_304725_peg_3113) or (SEED_fig_6666666_304725_peg_1956 and SEED_fig_6666666_304725_peg_3113 and SEED_fig_6666666_304725_peg_3481) or (SEED_fig_6666666_304725_peg_1956 and SEED_fig_6666666_304725_peg_3113 and SEED_fig_6666666_304725_peg_3481 and SEED_fig_6666666_304725_peg_3484) or (SEED_fig_6666666_304725_peg_3113 and SEED_fig_6666666_304725_peg_3319 and SEED_fig_6666666_304725_peg_3481 and SEED_fig_6666666_304725_peg_3484) or (SEED_fig_6666666_304725_peg_3319 and SEED_fig_6666666_304725_peg_3481 and SEED_fig_6666666_304725_peg_3482 and SEED_fig_6666666_304725_peg_3484)

104. Indole transport via proton symport, irreversible (periplasm)
   H+ [cytosol] + Indole [cytosol] -> H+ [periplasm] + Indole [periplasm]
   Genes: SEED_fig_6666666_304725_peg_1092 or (SEED_fig_6666666_304725_peg_1092 and SEED_fig_6666666_304725_peg_1093) or (SEED_fig_6666666_304725_peg_1092 and SEED_fig_6666666_304725_peg_51) or (SEED_fig_6666666_304725_peg_1092 and SEED_fig_6666666_304725_peg_1093 and SEED_fig_6666666_304725_peg_51)

105. Na+/myo-inositol symporter (periplasm)
   Myo-Inositol [periplasm] + Sodium [periplasm] -> Myo-Inositol [cytosol] + Sodium [cytosol]
   Genes: SEED_fig_6666666_304725_peg_440

106. KDO(2)-lipid IV A transport via ABC system (periplasm)
   ATP [cytosol] + H2O [cytosol] + KDO(2)-lipid IV(A) [cytosol] -> ADP [cytosol] + H+ [cytosol] + Phosphate [cytosol] + KDO(2)-lipid IV(A) [periplasm]
   Genes: SEED_fig_6666666_304725_peg_2100 or SEED_fig_6666666_304725_peg_734

107. L-alanyl-D-glutamate transport in via proton symport (periplasm)
   L-alanine-D-glutamate [periplasm] + H+ [periplasm] -> L-alanine-D-glutamate [cytosol] + H+ [cytosol]
   Genes: SEED_fig_6666666_304725_peg_56

108. L-alanyl-L-glutamate transport in via proton symport (periplasm)
   L-alanine-L-glutamate [periplasm] + H+ [periplasm] -> L-alanine-L-glutamate [cytosol] + H+ [cytosol]
   Genes: SEED_fig_6666666_304725_peg_56

109. Lactose transport via proton aniport (periplasm)
   Lactose [cytosol] + H+ [periplasm] -> H+ [cytosol] + Lactose [periplasm]
   Genes: SEED_fig_6666666_304725_peg_1026

110. L-cysteate transport via ABC system (periplasm)
   ATP [cytosol] + H2O [cytosol] + L-Cysteate [periplasm] -> ADP [cytosol] + H+ [cytosol] + Phosphate [cytosol] + L-Cysteate [cytosol]
   Genes: SEED_fig_6666666_304725_peg_2242

111. L-leucine transport via ABC system (periplasm)
   ATP [cytosol] + H2O [cytosol] + L-Leucine [periplasm] -> ADP [cytosol] + H+ [cytosol] + L-Leucine [cytosol] + Phosphate [cytosol]
   Genes: SEED_fig_6666666_304725_peg_1956 or SEED_fig_6666666_304725_peg_3113 or SEED_fig_6666666_304725_peg_3480 or (SEED_fig_6666666_304725_peg_1956 and SEED_fig_6666666_304725_peg_3113) or (SEED_fig_6666666_304725_peg_1956 and SEED_fig_6666666_304725_peg_3480) or (SEED_fig_6666666_304725_peg_1956 and SEED_fig_6666666_304725_peg_3113 and SEED_fig_6666666_304725_peg_3480) or (SEED_fig_6666666_304725_peg_1956 and SEED_fig_6666666_304725_peg_3113 and SEED_fig_6666666_304725_peg_3481) or (SEED_fig_6666666_304725_peg_1956 and SEED_fig_6666666_304725_peg_3113 and SEED_fig_6666666_304725_peg_3481 and SEED_fig_6666666_304725_peg_3484) or (SEED_fig_6666666_304725_peg_3113 and SEED_fig_6666666_304725_peg_3319 and SEED_fig_6666666_304725_peg_3481 and SEED_fig_6666666_304725_peg_3484) or (SEED_fig_6666666_304725_peg_3319 and SEED_fig_6666666_304725_peg_3481 and SEED_fig_6666666_304725_peg_3482 and SEED_fig_6666666_304725_peg_3484)

Subsystem: Transport, Inner Membrane